AGORA2 Escherichia coli O104 H4 str Ec11 4987: Histidine metabolism
Organism: Escherichia coli O104 H4 str Ec11 4987
16 reactions and 18 genes.

reaction | equation | compartment | EC | gene rule | PMID
ATP phosphoribosyltransferase | ATP + 5-Phospho-alpha-D-ribose 1-diphosphate => Diphosphate + 1-(5-Phosphoribosyl)-ATP | cytosol | 2.4.2.17 | 1240763.3.642_1.peg | -
phosphoribosyl-ATP pyrophosphatase | H2O + 1-(5-Phosphoribosyl)-ATP => H+ + Diphosphate + 1-(5-Phosphoribosyl)-AMP | cytosol | 3.6.1.31 | 1240763.3.649_5_4.peg | -
phosphoribosyl-AMP cyclohydrolase | H2O + 1-(5-Phosphoribosyl)-AMP => 1-(5-Phosphoribosyl)-5-[(5-phosphoribosylamino)methylideneamino]imidazole-4-carboxamide | cytosol | 3.5.4.19 | 1240763.3.649_5_4.peg | -
1-(5-phosphoribosyl)-5-[(5-phosphoribosylamino)methylideneamino)imidazole-4-carboxamide isomerase | 1-(5-Phosphoribosyl)-5-[(5-phosphoribosylamino)methylideneamino]imidazole-4-carboxamide <=> 5-[(5-phospho-1-deoxyribulos-1-ylamino)methylideneamino]-1-(5-phosphoribosyl)imidazole-4-carboxamide | cytosol | 5.3.1.16 | 1240763.3.647_6.peg | -
Imidazole-glycerol-3-phosphate synthase | L-glutamine + 5-[(5-phospho-1-deoxyribulos-1-ylamino)methylideneamino]-1-(5-phosphoribosyl)imidazole-4-carboxamide => 5-Amino-1-(5-Phospho-D-ribosyl)imidazole-4-carboxamide + D-erythro-1-(Imidazol-4-yl)glycerol 3-phosphate + L-glutamate + H+ | cytosol | 2.4.2.- | 1240763.3.646_7.peg | -
imidazoleglycerol-phosphate dehydratase | D-erythro-1-(Imidazol-4-yl)glycerol 3-phosphate => H2O + 3-(Imidazol-4-yl)-2-oxopropyl phosphate | cytosol | 4.2.1.19 | 1240763.3.645_11_8.peg | -
Histidinol-phosphate aminotransferase (EC 2.6.1.9) | 2-Oxoglutarate + L-Histidinol phosphate <=> L-glutamate + 3-(Imidazol-4-yl)-2-oxopropyl phosphate | cytosol | 2.6.1.9 | 1240763.3.644_9.peg | -
formimidoylglutamase | N-Formimidoyl-L-glutamate + H2O + H+ => Formamide + L-glutamate | cytosol | 3.5.3.8 | BAE69_RS14445 | -
histidinol-phosphatase | H2O + L-Histidinol phosphate => L-Histidinol + phosphate | cytosol | 3.1.3.15 | 1240763.3.645_11_8.peg | -
histidinol dehydrogenase | H2O + L-Histidinol + 2 NAD+ => 3 H+ + L-histidine + 2 NADH | cytosol | 1.1.1.23 | 1240763.3.643_15.peg | -
Histidine Decarboxylase | H+ + L-histidine => CO2 + Histamine | cytosol | 4.1.1.22, 4.1.1.28 | BAE69_RS14195 or WP_001005579.1 | -
L-histidinol:NAD+ oxidoreductase | L-Histidinol + NAD+ <=> H+ + L-Histidinal + NADH | cytosol | - | (WP_001386882.1 or BAE69_RS03290) or (BAE69_RS03290 or WP_001386882.1) | -
L-histidinal:NAD+ oxidoreductase | H2O + L-Histidinal + NAD+ => 2 H+ + L-histidine + NADH | cytosol | - | (WP_001386882.1 or BAE69_RS03290) or (BAE69_RS03290 or WP_001386882.1) | -
Imidazole Acetaldeyde Dehydrogenase | H2O + imidazole-4-acetaldehyde + NAD+ => 2 H+ + imidazol-4-ylacetate + NADH | cytosol | 1.2.1.3 | WP_000153502.1 or WP_001075711.1 or WP_000183978.1 or WP_000115944.1 | -
iad[c] amidohydrolase | H2O + Indole-3-acetamide => indole-3-acetate + Ammonium | cytosol | 3.5.1.4 | BAE69_RS18045 | -
N-Formyl-L-aspartate amidohydrolase | H2O + N-Formyl-L-aspartate <=> L-aspartate + Formate | cytosol | - | BAE69_RS01405 | -

Genes: 1240763.3.642_1.peg, BAE69_RS14445, BAE69_RS14195, WP_001005579.1, 1240763.3.643_15.peg, WP_001386882.1, BAE69_RS03290, 1240763.3.645_11_8.peg, 1240763.3.644_9.peg, 1240763.3.646_7.peg, WP_000153502.1, WP_001075711.1, WP_000183978.1, WP_000115944.1, BAE69_RS18045, BAE69_RS01405, 1240763.3.649_5_4.peg, 1240763.3.647_6.peg